AGORA2 Paenibacillus sp HGF7: Nucleotide interconversion
Organism: Paenibacillus sp HGF7
59 reactions and 44 genes.
Reactions are grouped by the subsystem they have in other AGORA2 strains.

reaction | equation | compartment | EC | gene rule | PMID
2,3-Cyclic UMP 3-nucleotidohydrolase | 2,3-cyclic UMP(1-) + Water => 3-UMP(2-) + proton | cytoplasm | 3.1.4.16 | HMPREF9413_RS07155 or HMPREF9413_RS22045 or HMPREF9413_RS12395 | -
2,3-Cyclic CMP 3-nucleotidohydrolase | 2,3-Cyclic CMP + Water => 3-cmp + proton | cytoplasm | 3.1.4.16 | HMPREF9413_RS07155 or HMPREF9413_RS22045 or HMPREF9413_RS12395 | -
2,3-Cyclic AMP 3-nucleotidohydrolase | 2,3-Cyclic AMP + Water => 3-AMP(2-) + proton | cytoplasm | 3.1.4.16 | HMPREF9413_RS07155 or HMPREF9413_RS22045 or HMPREF9413_RS12395 | -
2,3-Cyclic GMP 3-nucleotidohydrolase | 2,3-Cyclic GMP + Water => 3-GMP + proton | cytoplasm | 3.1.4.16 | HMPREF9413_RS12395 or HMPREF9413_RS22045 or HMPREF9413_RS07155 | -
Adenylate Kinase | AMP + ATP <=> 2 ADP | cytoplasm | 2.7.4.3 | HMPREF9413_RS26395 | -
Adenylate Cyclase | ATP => 3,5-cyclic AMP(1-) + Diphosphate | cytoplasm | 4.6.1.1 | HMPREF9413_RS18380 or HMPREF9413_RS02035 or HMPREF9413_RS02035 or HMPREF9413_RS18380 | -
ADPribose Diphosphatase | ADPribose + Water => AMP + 2 proton + alpha-D-Ribose 5-phosphate | cytoplasm | 3.6.1.13 | HMPREF9413_RS00120 or HMPREF9413_RS15160 or HMPREF9413_RS07915 | -
Adenylyl-Sulfate Kinase | 5-adenylyl sulfate(2-) + ATP => ADP + proton + Phosphoadenosine phosphosulfate | cytoplasm | 2.7.1.25 | HMPREF9413_RS05515 | -
Adenylosuccinate Synthase | L-aspartate + GTP + IMP => N6-(1,2-Dicarboxyethyl)-AMP + GDP + 2 proton + hydrogenphosphate | cytoplasm | 6.3.4.4 | HMPREF9413_RS10510 | -
3, 5-Bisphosphate Nucleotidase | Water + adenosine 3,5-bismonophosphate(4-) => AMP + hydrogenphosphate | cytoplasm | 3.1.3.7, 3.1.3.97 | - | -
ATPcytidine 5-Phosphotransferase | ATP + Cytidine => ADP + CMP + proton | cytoplasm | 2.7.1.213, 2.7.1.48 | HMPREF9413_RS07550 | -
cytidine kinase (GTP) | Cytidine + GTP => CMP + GDP + proton | cytoplasm | 2.7.1.213, 2.7.1.48 | HMPREF9413_RS07550 | -
Cytidylate Kinase (CMP) | ATP + CMP <=> ADP + CDP | cytoplasm | 2.7.4.14, 2.7.4.25 | HMPREF9413_RS14900 | -
Nucleoside-Diphosphate Kinase (ATP:CDP) | ATP + CDP <=> ADP + CTP | cytoplasm | 2.7.4.6 | HMPREF9413_RS03390 | -
ribonucleoside-triphosphate reductase (CTP) | CTP + Reduced thioredoxin => dCTP + Water + Oxidized thioredoxin | cytoplasm | 1.17.4.2 | HMPREF9413_RS18280 | -
Nucleoside-Diphosphate Kinase (ATP:dCDP) | ATP + dCDP <=> ADP + dCTP | cytoplasm | 2.7.4.6 | HMPREF9413_RS03390 | -
Ribonucleoside-Diphosphate Reductase (CDP) | CDP + Reduced thioredoxin => dCDP + Water + Oxidized thioredoxin | cytoplasm | 1.17.4.1 | (HMPREF9413_RS24005 or HMPREF9413_RS12560) and (HMPREF9413_RS24010 or HMPREF9413_RS12555) and (HMPREF9413_RS12550 or HMPREF9413_RS24015) | -
Cytidylate Kinase (dCMP) | ATP + dCMP <=> ADP + dCDP | cytoplasm | 2.7.4.13, 2.7.4.14, 2.7.4.25 | HMPREF9413_RS14900 | -
Deoxyguanylate Kinase (dGMP:ATP) | ATP + dGMP <=> ADP + dGDP | cytoplasm | 2.7.4.12, 2.7.4.13, 2.7.4.8 | HMPREF9413_RS06410 | -
Nucleoside-Diphosphate Kinase (ATP:dGDP) | ATP + dGDP <=> ADP + dGTP | cytoplasm | 2.7.4.6 | HMPREF9413_RS03390 | -
Nucleoside triphosphate tripolyhydrolase | dGTP + Water => Deoxyguanosine + triphosphate(5-) | cytoplasm | 3.1.5.1 | HMPREF9413_RS02845 | -
adenylate kinase (Inorganic triphosphate) | AMP + triphosphate(5-) <=> ADP + Diphosphate | cytoplasm | 2.7.4.3 | HMPREF9413_RS26395 | -
Deoxyuridine Kinase (ATP:Deoxyuridine) | ATP + Deoxyuridine => ADP + dUMP + proton | cytoplasm | 2.7.1.145, 2.7.1.21 | HMPREF9413_RS16110 | -
Thymidylate Synthase | dUMP + 5,10-Methylenetetrahydrofolate => 7,8-Dihydrofolate + dTMP | cytoplasm | 2.1.1.45 | HMPREF9413_RS12535 or HMPREF9413_RS28215 | -
DTMP Kinase | ATP + dTMP => ADP + dTDP | cytoplasm | 2.7.4.12, 2.7.4.13, 2.7.4.9 | HMPREF9413_RS02795 or HMPREF9413_RS02255 | -
Nucleoside-Diphosphate Kinase (ATP:dTDP) | ATP + dTDP <=> ADP + dTTP | cytoplasm | 2.7.4.6 | HMPREF9413_RS03390 | -
Deoxyuridine Phosphorylase | Deoxyuridine + hydrogenphosphate <=> 2-Deoxy-D-ribose 1-phosphate + uracil | cytoplasm | 2.4.2.1, 2.4.2.2, 2.4.2.3, 2.4.2.4 | HMPREF9413_RS00185 or HMPREF9413_RS10150 or HMPREF9413_RS18235 or HMPREF9413_RS05245 or HMPREF9413_RS08300 or HMPREF9413_RS00635 or HMPREF9413_RS15120 or HMPREF9413_RS08295 | -
IMP Dehydrogenase | Water + IMP + Nicotinamide adenine dinucleotide => proton + Nicotinamide adenine dinucleotide - reduced + Xanthosine 5-phosphate | cytoplasm | 1.1.1.205 | HMPREF9413_RS27910 or HMPREF9413_RS02430 | -
GMP Synthase | ATP + L-glutamine + Water + Xanthosine 5-phosphate => AMP + L-glutamate + GMP + 2 proton + Diphosphate | cytoplasm | 6.3.5.2 | HMPREF9413_RS28390 | -
Guanylate Kinase (GMP:ATP) | ATP + GMP <=> ADP + GDP | cytoplasm | 2.7.4.8 | HMPREF9413_RS06410 | -
guanylate kinase (GMPdATP) | dATP + GMP <=> dADP + GDP | cytoplasm | 2.7.4.8 | HMPREF9413_RS06410 | -
Nucleoside-Diphosphate Kinase (ATP:dADP) | ATP + dADP <=> ADP + dATP | cytoplasm | 2.7.4.6 | HMPREF9413_RS03390 | -
ATP:AMP Phosphotransferase Ec:2.7.4.11 | ATP + dAMP(2-) <=> ADP + dADP | cytoplasm | 2.7.4.11 | HMPREF9413_RS26395 | -
5-Nucleotidase (GMP) | GMP + Water => Guanosine + hydrogenphosphate | cytoplasm | 3.1.3.5 | HMPREF9413_RS00645 or HMPREF9413_RS03145 | -
Guanosine ribohydrolase | Guanosine + Water => Guanine + D-ribose | cytoplasm | 3.2.2.1 | HMPREF9413_RS25465 | -
5-Nucleotidase (XMP) | Water + Xanthosine 5-phosphate => hydrogenphosphate + xanthosine | cytoplasm | 3.1.3.5 | HMPREF9413_RS03145 or HMPREF9413_RS00645 | -
Purine-Nucleoside Phosphorylase (Xanthosine) | hydrogenphosphate + xanthosine <=> alpha-D-Ribose 1-phosphate + Xanthine | cytoplasm | 2.4.2.-, 2.4.2.1 | HMPREF9413_RS00185 or HMPREF9413_RS10150 or HMPREF9413_RS18235 or HMPREF9413_RS05245 or HMPREF9413_RS08300 or HMPREF9413_RS15120 or HMPREF9413_RS00635 | -
Purine-Nucleoside Phosphorylase (Adenosine) | Adenosine + hydrogenphosphate <=> Adenine + alpha-D-Ribose 1-phosphate | cytoplasm | 2.4.2.1 | HMPREF9413_RS15120 or HMPREF9413_RS00635 or HMPREF9413_RS18235 or HMPREF9413_RS05245 or HMPREF9413_RS08300 or HMPREF9413_RS10150 or HMPREF9413_RS00185 | -
Xanthosine hydrolase | Water + xanthosine => D-ribose + Xanthine | cytoplasm | 3.2.2.8 | HMPREF9413_RS25465 | -
Inosine hydrolase | Water + Inosine => Hypoxanthine + D-ribose | cytoplasm | 3.2.2.8 | HMPREF9413_RS25465 | -
Nucleoside-Diphosphate Kinase (ATP:GDP) | ATP + GDP <=> ADP + GTP | cytoplasm | 2.7.4.6 | HMPREF9413_RS03390 | -
Nucleoside-Diphosphate Kinase (ATP:UDP) | ATP + UDP <=> ADP + UTP | cytoplasm | 2.7.4.6 | HMPREF9413_RS03390 | -
CTP Synthase (NH3) | ATP + Ammonium + UTP => ADP + CTP + 2 proton + hydrogenphosphate | cytoplasm | 6.3.4.2 | HMPREF9413_RS01640 | -
UTPcytidine 5-phosphotransferase | Cytidine + UTP => CMP + proton + UDP | cytoplasm | 2.7.1.48 | HMPREF9413_RS07550 | -
ribonucleoside-triphosphate reductase (UTP) | Reduced thioredoxin + UTP => dUTP + Water + Oxidized thioredoxin | cytoplasm | 1.17.4.2 | HMPREF9413_RS18280 | -
Nucleoside-Diphosphate Kinase (ATP:dUDP) | ATP + dUDP <=> ADP + dUTP | cytoplasm | 2.7.4.6 | HMPREF9413_RS03390 | -
5-Nucleotidase (dAMP) | dAMP(2-) + Water => 2-deoxyadenosine + hydrogenphosphate | cytoplasm | 3.1.3.5, 3.1.3.89 | HMPREF9413_RS00645 or HMPREF9413_RS03145 | -
5-Nucleotidase (AMP) | AMP + Water => Adenosine + hydrogenphosphate | cytoplasm | 3.1.3.5 | HMPREF9413_RS03145 or HMPREF9413_RS00645 | -
5-Nucleotidase (dGMP) | dGMP + Water => Deoxyguanosine + hydrogenphosphate | cytoplasm | 3.1.3.5, 3.1.3.89 | HMPREF9413_RS03145 or HMPREF9413_RS00645 | -
guanosine-3,5-bis(diphosphate) 3-diphosphatase | Water + Guanosine 3,5-bis(diphosphate) => GDP + Diphosphate | cytoplasm | 3.1.7.2 | HMPREF9413_RS13675 | -
Ribonucleoside-Diphosphate Reductase (ADP) | ADP + Reduced thioredoxin => dADP + Water + Oxidized thioredoxin | cytoplasm | 1.17.4.1 | (HMPREF9413_RS24010 or HMPREF9413_RS12555) and (HMPREF9413_RS12560 or HMPREF9413_RS24005) and (HMPREF9413_RS24015 or HMPREF9413_RS12550) | -
Ribonucleoside-Diphosphate Reductase (GDP) | GDP + Reduced thioredoxin => dGDP + Water + Oxidized thioredoxin | cytoplasm | 1.17.4.1 | (HMPREF9413_RS12550 or HMPREF9413_RS24015) and (HMPREF9413_RS24005 or HMPREF9413_RS12560) and (HMPREF9413_RS24010 or HMPREF9413_RS12555) | -
Ribonucleoside-Diphosphate Reductase (UDP) | Reduced thioredoxin + UDP => dUDP + Water + Oxidized thioredoxin | cytoplasm | 1.17.4.1 | (HMPREF9413_RS24005 or HMPREF9413_RS12560) and (HMPREF9413_RS24010 or HMPREF9413_RS12555) and (HMPREF9413_RS12550 or HMPREF9413_RS24015) | -
ribonucleoside-triphosphate reductase (ATP) | ATP + Reduced thioredoxin => dATP + Water + Oxidized thioredoxin | cytoplasm | 1.17.4.2 | HMPREF9413_RS18280 | -
ribonucleoside-triphosphate reductase (GTP) | GTP + Reduced thioredoxin => dGTP + Water + Oxidized thioredoxin | cytoplasm | 1.17.4.2 | HMPREF9413_RS18280 | -
Thymidine Kinase (ATP:Thymidine) | ATP + Thymidine => ADP + dTMP + proton | cytoplasm | 2.7.1.145, 2.7.1.21 | HMPREF9413_RS16110 | -
uridylate kinase (UMP) | ATP + UMP => ADP + UDP | cytoplasm | 2.7.4.22 | - | -
ITPcytidine 5-phosphotransferase | Cytidine + ITP(3-) => CMP + proton + IDP(3-) | cytoplasm | 2.7.4.14 | HMPREF9413_RS14900 | -
Nucleoside-Diphosphate Kinase (ATP:IDP) | ATP + IDP(3-) <=> ADP + ITP(3-) | cytoplasm | 2.7.4.6 | HMPREF9413_RS03390 | -

Genes: HMPREF9413_RS07155, HMPREF9413_RS22045, HMPREF9413_RS12395, HMPREF9413_RS26395, HMPREF9413_RS18380, HMPREF9413_RS02035, HMPREF9413_RS00120, HMPREF9413_RS15160, HMPREF9413_RS07915, HMPREF9413_RS05515, HMPREF9413_RS10510, HMPREF9413_RS01640, HMPREF9413_RS07550, HMPREF9413_RS14900, HMPREF9413_RS06410, HMPREF9413_RS02795, HMPREF9413_RS02255, HMPREF9413_RS16110, HMPREF9413_RS00185, HMPREF9413_RS10150, HMPREF9413_RS18235, HMPREF9413_RS05245, HMPREF9413_RS08300, HMPREF9413_RS00635, HMPREF9413_RS15120, HMPREF9413_RS08295, HMPREF9413_RS28390, HMPREF9413_RS25465, HMPREF9413_RS27910, HMPREF9413_RS02430, HMPREF9413_RS03390, HMPREF9413_RS03145, HMPREF9413_RS00645, HMPREF9413_RS02845, HMPREF9413_RS13675, HMPREF9413_RS24010, HMPREF9413_RS12555, HMPREF9413_RS12560, HMPREF9413_RS24005, HMPREF9413_RS24015, HMPREF9413_RS12550, HMPREF9413_RS18280, HMPREF9413_RS12535, HMPREF9413_RS28215